Terpenoid backbone biosynthesis in Escherichia albertii TW11588
Subsystem of AGORA2 Escherichia albertii TW11588, a genome-scale metabolic model of Escherichia albertii TW11588, version 2.01. It holds 15 reactions and 9 genes.

- Glyceraldehyde 3-phosphate + H+ + Pyruvate → CO2 + 1-deoxy-D-xylulose 5-phosphate in the cytosol. 1-deoxy-D-xylulose 5-phosphate synthase (EC 4.1.3.37), encoded by 754333.3.459.peg.
- 1-deoxy-D-xylulose 5-phosphate + H+ + NADPH ⇌ 2-C-methyl-D-erythritol 4-phosphate + NADP+ in the cytosol. 1-deoxy-D-xylulose reductoisomerase, reversible (EC 1.1.1.267), encoded by ESO_RS0111045.
- 2-C-methyl-D-erythritol 4-phosphate + CTP + H+ → 4-(cytidine 5-diphospho)-2-C-methyl-D-erythritol + Diphosphate in the cytosol. 2-C-methyl-D-erythritol 4-phosphate cytidylyltransferase (EC 2.7.7.60), encoded by ESO_RS0119465.
- 4-(cytidine 5-diphospho)-2-C-methyl-D-erythritol + ATP → 2-phospho-4-(cytidine 5-diphospho)-2-C-methyl-D-erythritol + ADP + H+ in the cytosol. 4-(cytidine 5-diphospho)-2-C-methyl-D-erythritol kinase (EC 2.7.1.148), encoded by ESO_RS0113200.
- 2-phospho-4-(cytidine 5-diphospho)-2-C-methyl-D-erythritol → 2-C-methyl-D-erythritol 2,4-cyclodiphosphate + CMP in the cytosol. 2-C-methyl-D-erythritol 2,4-cyclodiphosphate synthase (EC 4.6.1.12), encoded by ESO_RS0118750.
- 2-C-methyl-D-erythritol 2,4-cyclodiphosphate + NADH → 1-hydroxy-2-methyl-2-(E)-butenyl 4-diphosphate + H2O + NAD+ in the cytosol. 2C-methyl-D-erythritol 2,4 cyclodiphosphate dehydratase (EC 1.17.7.1), encoded by ESO_RS0101595.
- 1-hydroxy-2-methyl-2-(E)-butenyl 4-diphosphate + H+ + NADH → Dimethylallyl diphosphate + H2O + NAD+ in the cytosol. 1-hydroxy-2-methyl-2-(E)-butenyl 4-diphosphate reductase (dmpp) (EC 1.17.1.2), encoded by ESO_RS0106520.
- 1-hydroxy-2-methyl-2-(E)-butenyl 4-diphosphate + H+ + NADPH ⇌ Dimethylallyl diphosphate + H2O + NADP+ in the cytosol. 4-hydroxy-3-methylbut-2-enyl diphosphate reductase (NADP), reversible (EC 1.17.1.2), encoded by ESO_RS0106520.
- 1-hydroxy-2-methyl-2-(E)-butenyl 4-diphosphate + H+ + NADH → H2O + Isopentenyl diphosphate + NAD+ in the cytosol. 1-hydroxy-2-methyl-2-(E)-butenyl 4-diphosphate reductase (ipdp) (EC 1.17.1.2), encoded by ESO_RS0106520.
- 2-trans,6-trans,10-trans-geranylgeranyl diphosphate(3-) + Isopentenyl diphosphate → all-trans-Pentaprenyl diphosphate + Diphosphate in the cytosol. geranylgeranyltranstransferase (EC 2.5.1.81), encoded by ESO_RS0111695.
- Isopentenyl diphosphate + all-trans-Pentaprenyl diphosphate → all-trans-Hexaprenyl diphosphate + Diphosphate in the cytosol. trans-pentaprenyltranstransferase (EC 2.5.1.90), encoded by ESO_RS0111695.
- all-trans-Hexaprenyl diphosphate + Isopentenyl diphosphate → all-trans-Heptaprenyl diphosphate + Diphosphate in the cytosol. trans-hexaprenyltranstransferase (EC 2.5.1.30), encoded by ESO_RS0111695.
- all-trans-Heptaprenyl diphosphate + Isopentenyl diphosphate → all-trans-Octaprenyl diphosphate + Diphosphate in the cytosol. all-trans-Heptaprenyltransferase (EC 2.5.1.90), encoded by ESO_RS0111695.
- 1-hydroxy-2-methyl-2-(E)-butenyl 4-diphosphate + H+ + NADPH → H2O + Isopentenyl diphosphate + NADP+ in the cytosol. isopentenyl-diphosphateNAD(P)+ oxidoreductase (EC 1.17.1.2), encoded by ESO_RS0106520.
- 4-hydroxybenzoate + all-trans-Nonaprenyl diphosphate; solanesyl diphosphate ⇌ Nonaprenyl-4-hydroxybenzoate + Diphosphate in the cytosol. solanesyl-diphosphate:4-hydroxybenzoate nonaprenyltransferase, encoded by ESO_RS0103235.

Genes: ESO_RS0113200, ESO_RS0106520, ESO_RS0111045, 754333.3.459.peg, ESO_RS0111695, ESO_RS0101595, ESO_RS0118750, ESO_RS0119465, ESO_RS0103235